Organism: Prevotella disiens FB035-09AN
Category: Metabolite Pathway / Metabolic
Propagated by homology from SMP0001066

Summary:
Phospholipids are membrane components in E. coli. The major phospholipids of E. coli are phosphatidylethanolamine, phosphatidylglycerol, and cardiolipin. All phospholipids contain sn-glycerol-3-phosphate esterified with fatty acids at the sn-1 and sn-2 positions. The reaction starts from a glycerone phosphate (dihydroxyacetone phosphate) produced in glycolysis. The glycerone phosphate is transformed into an sn-glycerol 3-phosphate (glycerol 3 phosphate) by NADPH-driven glycerol-3-phosphate dehydrogenase. sn-Glycerol 3-phosphate is transformed to a 1-acyl-sn-glycerol 3-phosphate (lysophosphatidic acid). This can be achieved by an sn-glycerol-3-phosphate acyltransferase that interacts either with a long-chain acyl-CoA or with an acyl-[acp]. The 1-acyl-sn-glycerol 3-phosphate is transformed into a 1,2-diacyl-sn-glycerol 3-phosphate (phosphatidic acid) through a 1-acylglycerol-3-phosphate O-acyltransferase. This compound is then converted into a CPD-diacylglycerol through a CTP phosphatidate cytididyltransferase. CPD-diacylglycerol can be transformed either into an L-1-phosphatidylserine or an L-1-phosphatidylglycerol-phosphate through a phosphatidylserine synthase or a phosphatidylglycerophosphate synthase, respectively. The L-1-phosphatidylserine transforms into L-1-phosphatidylethanolamine through a phosphatidylserine decarboxylase. On the other hand, L-1-phosphatidylglycerol-phosphate gets transformed into an L-1-phosphatidyl-glycerol through a phosphatidylglycerophosphatase. These 2 products combine to produce a cardiolipin and an ethanolamine. The L-1 phosphatidyl-glycerol can also interact with cardiolipin synthase resulting in a glycerol and a cardiolipin.

Reactions among these elements:
1. PG(14:0/17:0cycw7) + PG(14:0/19:0cycw7) => Glycerol + CL(14:0/19:0cycw7/14:0/17:0cycw7); enzyme: cardiolipin synthase

Proteins:
Glycerol-3-phosphate dehydrogenase; Phosphatidate cytidylyltransferase; Cardiolipin synthase; CDP-diacylglycerol--serine O-phosphatidyltransferase; 1,4-Alpha-Glucan branching enzyme; Pyruvate dehydrogenase

Genes in the diagram:
HMPREF9296_0580, HMPREF9296_0421, HMPREF9296_0302, cdsA, HMPREF9296_1895, HMPREF9296_0036, pssA, HMPREF9296_1980, HMPREF9296_1876, HMPREF9296_0639

Metabolites:
11,12-Methyleneoctadecanoyl-CoA; acyl-[acp] ; a holo-[acyl-carrier protein]; Carbon dioxide; CDP-DG(14:0/17:0cycw7); CDP-DG(14:0/19:0cycw7); CL(14:0/19:0cycw7/14:0/17:0cycw7); Coenzyme A; Cytidine monophosphate; Cytidine triphosphate; Dihydroxyacetone phosphate; Ethanolamine; Glycerol; Glycerol 3-phosphate; Hydrogen Ion; L-Serine; LysoPA(14:0/0:0); NADP; NADPH; PA(14:0/19:0cycw7); PE(14:0/19:0cycw7); PG(14:0/17:0cycw7); PG(14:0/19:0cycw7); PGP(14:0/17:0cycw7); Phosphate; Protein; PS(14:0/19:0cycw7); Pyrophosphate; Tetradecanoyl-CoA ; Water

Pathway: Phospholipid Biosynthesis CL(14:0/19:0cycw7/14:0/17:0cycw7) (SMP0630724)